iAL1006 (Fxe/biomodels): Reactions with no subsystem (part 5 of 5)
Organism: an organism or community that the file does not name
1163 reactions and 913 genes.

914. UDP phosphohydrolase
   H2O + UDP → phosphate + UMP  (cytosol)
   Genes: Pc12g15040 or Pc21g11060

915. uridine 5'-monophosphate phosphohydrolase
   H2O + UMP → phosphate + uridine  (cytosol)
   Genes: Pc22g00320

916. ATP:uridine 5'-phosphotransferase
   ATP + uridine → ADP + UMP  (cytosol)
   Genes: Pc22g09180

917. ATP:UMP phosphotransferase
   ADP + UDP ⇌ ATP + UMP  (cytosol)
   Genes: Pc21g04870

918. GTP:uridine 5'-phosphotransferase
   GDP + UMP ⇌ GTP + uridine  (cytosol)
   Genes: Pc22g09180

919. uridine ribohydrolase
   H2O + uridine → D-ribose + uracil  (cytosol)
   Genes: Pc18g02220

920. ATP:D-ribose 5-phosphotransferase
   ATP + D-ribose → ADP + D-ribose 5-phosphate  (cytosol)
   Genes: Pc12g02790 or Pc21g15560

921. 5,6-dihydrouracil:NADP+ oxidoreductase
   NADPH + uracil → 5,6-dihydrouracil + NADP(+)  (cytosol)

922. 5,6-dihydrouracil amidohydrolase
   5,6-dihydrouracil + H2O → N-carbamoyl-beta-alanine  (cytosol)
   Genes: Pc22g20690

923. N-carbamoyl-beta-alanine amidohydrolase
   H2O + N-carbamoyl-beta-alanine → CO2 + NH3 + beta-alanine  (cytosol)
   Genes: Pc22g02460 or Pc22g06660

924. UMP:diphosphate phospho-alpha-D-ribosyltransferase
   5-phospho-alpha-D-ribose 1-diphosphate + uracil → diphosphate + UMP  (cytosol)
   Genes: Pc21g01810

925. cytidine-5'-monophosphate phosphohydrolase
   CMP + H2O → cytidine + phosphate  (cytosol)
   Genes: Pc22g00320

926. cytidine aminohydrolase
   cytidine + H2O → NH3 + uridine  (cytosol)
   Genes: Pc16g01040

927. GTP:cytidine 5'-phosphotransferase
   cytidine + GTP → CMP + GDP  (cytosol)
   Genes: Pc22g09180

928. carnitine O-acetyltransferase
   heptadecanoyl-CoA + carnitine ⇌ heptadecanoylcarnitine + CoA  (mitochondria)
   Genes: Pc20g15010

929. N,N-dimethylglycine oxidase
   N,N-dimethylglycine + FAD + H2O → FADH2 + formaldehyde + sarcosine  (mitochondria)
   Genes: Pc13g04270

930. sarcosine:oxygen oxidoreductase (demethylating)
   H2O + O2 + sarcosine → formaldehyde + glycine + H2O2  (cytosol)
   Genes: Pc20g10700 or (Pc18g03220 and Pc13g10660)

931. L-threonine ammonia-lyase (2-oxobutanoate-forming)
   L-threonine → NH3 + 2-oxobutanoate  (mitochondria)
   Genes: Pc13g07730 or Pc13g03320 or Pc06g01410 or Pc13g15800

932. NADPH:oxygen oxidoreductase
   NADPH + O2 → H2O2 + NADP(+)  (cytosol)
   Genes: Pc22g01190

933. 6-carboxyhyxanoate:CoA ligase (AMP-forming)
   pimelate + ATP + CoA → AMP + pimeloyl-CoA + diphosphate  (cytosol)

934. nucleoside triphosphatase
   GTP + 3 H2O → guanosine + 3 phosphate  (cytosol)
   Genes: Pc20g13780

935. cytidine-5'-monophosphate phosphoribohydrolase
   CMP + H2O → cytosine + D-ribose 5-phosphate  (cytosol)

936. cytosine aminohydrolase
   cytosine + H2O → NH3 + uracil  (cytosol)
   Genes: Pc16g10090

937. 2-hydroxyphenylacetate:CoA ligase
   2-hydroxyphenylacetate + ATP + CoA → 2-hydroxyphenylacetyl-CoA + AMP + diphosphate  (peroxisome)
   Genes: Pc21g22010 or Pc22g14900 or Pc22g20270 or Pc13g12270

938. acyl-CoA:6-APA acyltransferase
   2-hydroxyphenylacetyl-CoA + H2O + isopenicillin N → 2-hydroxybenzylpenicillin + L-2-aminoadipate + CoA  (peroxisome)
   Genes: Pc21g21370

939. 4-hydroxyphenoxyacetate:CoA ligase
   4-hydroxyphenoxyacetate + ATP + CoA → 4-hydroxyphenoxyacetyl-CoA + AMP + diphosphate  (peroxisome)
   Genes: Pc21g22010 or Pc22g14900

940. acyl-CoA:6-APA acyltransferase
   4-hydroxyphenoxyacetyl-CoA + H2O + isopenicillin N → 4-hydroxyphenoxymethylpenicillin + L-2-aminoadipate + CoA  (peroxisome)
   Genes: Pc21g21370

941. isopenicillin N amidohydrolase
   H2O + isopenicillin N → 6-aminopenicillanate + L-2-aminoadipate  (peroxisome)
   Genes: Pc21g21370

942. spontaneous conversion
   6-aminopenicillanate + CO2 → 8-hydroxypenillic acid  (peroxisome)

943. acyl-CoA:6-APA acyltransferase
   6-aminopenicillanate + phenylacetyl-CoA → CoA + benzylpenicillin  (peroxisome)
   Genes: Pc21g21370

944. penicillin amidase
   H2O + benzylpenicillin → 6-aminopenicillanate + phenylacetate  (peroxisome)
   Genes: Pc21g21370

945. phenylacetate:CoA ligase
   ATP + CoA + phenylacetate → AMP + phenylacetyl-CoA + diphosphate  (peroxisome)
   Genes: Pc21g22010 or Pc22g14900 or Pc22g20270 or Pc13g12270

946. acyl-CoA:isopenicillin N N-acyltransferase
   H2O + isopenicillin N + phenylacetyl-CoA → L-2-aminoadipate + CoA + benzylpenicillin  (peroxisome)
   Genes: Pc21g21370

947. acyl-CoA:6-APA acyltransferase
   hexanoyl-CoA + H2O + isopenicillin N → L-2-aminoadipate + CoA + hexanoylpenicillin  (peroxisome)
   Genes: Pc21g21370

948. agmatine amidinohydrolase
   agmatine + H2O → putrescine + urea  (cytosol)
   Genes: Pc16g13170 or Pc22g09020

949. urea:carbon-dioxide ligase (ADP-forming)
   ATP + CO2 + H2O + urea → ADP + phosphate + urea-1-carboxylate  (cytosol)
   Genes: Pc20g09590

950. urea-1-carboxylate amidohydrolase
   H2O + urea-1-carboxylate → 2 CO2 + 2 NH3  (cytosol)
   Genes: Pc20g09590

951. urea amidohydrolase
   H2O + urea → CO2 + 2 NH3  (cytosol)
   Genes: Pc20g12790 or Pc16g09230

952. L-arginine amidinohydrolase
   L-arginine + H2O → L-ornithine + urea  (cytosol)
   Genes: Pc13g09710

953. L-ornithine carboxy-lyase (putrescine-forming)
   L-ornithine → CO2 + putrescine  (cytosol)
   Genes: Pc13g07510 or Pc21g18390

954. proline dehydrogenase
   FAD + L-proline → FADH2 + (S)-1-pyrroline-5-carboxylate  (mitochondria)
   Genes: Pc12g08870

955. L-proline:NADP+ 5-oxidoreductase
   NADPH + (S)-1-pyrroline-5-carboxylate → NADP(+) + L-proline  (cytosol)
   Genes: Pc12g13680 or Pc16g08760 or Pc22g23710

956. proline racemase
   L-proline → D-proline  (cytosol)
   Genes: Pc13g02220

957. adenylate kinase
   ADP + GDP ⇌ AMP + GTP  (mitochondria)
   Genes: Pc13g03220

958. nicotinate D-ribonucleoside:orthophosphate ribosyltransferase
   nicotinate + D-ribose 1-phosphate ⇌ nicotinate D-ribonucleoside + phosphate  (cytosol)
   Genes: Pc12g04650

959. ribosylnicotinate kinase
   ATP + nicotinate D-ribonucleoside → ADP + nicotinate D-ribonucleotide  (cytosol)
   Genes: Pc22g06910

960. ATP:nicotinamide-nucleotide adenylyltransferase
   ATP + nicotinate D-ribonucleotide → deamido-NAD(+) + diphosphate  (cytosol)
   Genes: Pc12g08660

961. adenylate kinase
   ADP + GDP ⇌ AMP + GTP  (cytosol)
   Genes: Pc12g05310

962. ATP:AMP phosphotransferase
   2 ADP ⇌ AMP + ATP  (cytosol)
   Genes: Pc12g05310

963. adenylate kinase
   2 ADP ⇌ AMP + ATP  (mitochondria)
   Genes: Pc13g03220

964. adenylate kinase
   ADP + IDP ⇌ AMP + ITP  (cytosol)
   Genes: Pc12g05310

965. ATP:IDP phosphotransferase
   ATP + IDP ⇌ ADP + ITP  (cytosol)
   Genes: Pc21g15880

966. cellobiose dehydrogenase
   cellobiono-1,5-lactone ⇌ cellobiose + O2  (cytosol)
   Genes: Pc20g15200

967. beta-glucosidase
   cellobiose + H2O → 2 beta-D-glucose  (cytosol)
   Genes: Pc22g24240 or Pc22g15340 or Pc22g14710 or Pc21g18230 or Pc20g13530 or Pc16g13830 or Pc12g11110 or Pc13g09130 or Pc16g03090

968. 1,4-alpha-D-glucan glucohydrolase
   H2O + starch → alpha-D-glucose  (extracellular)
   Genes: Pc16g00620 or Pc22g01850 or Pc16g00630 or Pc16g06140 or Pc21g10550

969. spontaneous conversion
   2 alpha-D-glucose ⇌ 2 beta-D-glucose  (extracellular)

970. beta-D-glucose:oxygen 1-oxidoreductase
   D-glucono-1,5-lactone + H2O2 ⇌ O2 + beta-D-glucose  (extracellular)
   Genes: Pc16g04630

971. 1,4-alpha-D-glucan glucohydrolase
   glycogen + H2O → alpha-D-glucose  (extracellular)
   Genes: Pc16g00620 or Pc22g01850 or Pc16g00630 or Pc16g06140 or Pc21g10550

972. endoglucanase
   cellulose → 1,3-beta-D-glucan  (extracellular)
   Genes: Pc13g13110 or Pc16g06060 or Pc13g07400 or Pc12g13610 or Pc22g19230 or Pc20g01940 or Pc18g06080

973. 1,3-beta-glucan glucohydrolase
   1,3-beta-D-glucan + H2O → alpha-D-glucose  (extracellular)
   Genes: Pc12g07940

974. cellulose 1,4-beta-cellobiosidase
   6 cellulose → 2 cellobiose + 2 alpha-D-glucose  (extracellular)
   Genes: Pc20g01970 or Pc18g05490 or Pc16g05630

975. beta-glucosidase
   cellobiose + H2O → 2 beta-D-glucose  (extracellular)
   Genes: Pc20g10170 or Pc18g01940 or Pc12g03630 or Pc12g13450

976. endoglucanase
   cellobiose → 2 1,3-beta-D-glucan + H2O  (extracellular)
   Genes: Pc13g13110 or Pc16g06060 or Pc13g07400 or Pc12g13610 or Pc22g19230 or Pc20g01940 or Pc18g06080

977. cellobiose dehydrogenase
   cellobiono-1,5-lactone ⇌ cellobiose + O2  (extracellular)
   Genes: Pc20g04990

978. hydrogen-peroxide:hydrogen-peroxide oxidoreductase
   2 H2O2 → 2 H2O + O2  (peroxisome)
   Genes: Pc20g06360 or Pc16g07060 or Pc16g11860 or Pc22g21240 or Pc13g06280

979. hydrogen-peroxide:hydrogen-peroxide oxidoreductase
   2 H2O2 → 2 H2O + O2  (cytosol)
   Genes: Pc20g06360 or Pc16g11860 or Pc13g06280

980. hydrogen-peroxide:hydrogen-peroxide oxidoreductase
   2 H2O2 → 2 H2O + O2  (mitochondria)
   Genes: Pc20g06360 or Pc16g11860 or Pc13g06280

981. hydrogen-peroxide:hydrogen-peroxide oxidoreductase
   2 H2O2 → 2 H2O + O2  (extracellular)
   Genes: Pc20g06360 or Pc16g11860 or Pc13g06280

982. benzylpenicillin hydrolase
   H2O + benzylpenicillin → benzylpenicilloic acid  (cytosol)

983. spontaneous conversion
   6-aminopenicillanate + CO2 → 8-hydroxypenillic acid  (cytosol)

984. N2-acetyl-L-ornithine amidohydrolase
   H2O + N2-acetyl-L-ornithine → acetate + L-ornithine  (cytosol)
   Genes: Pc14g01770

985. 1,4-alpha-D-glucan glucanohydrolase
   H2O + starch → alpha-D-glucose  (cytosol)
   Genes: Pc06g01090 or Pc22g12340 or Pc21g10550 or Pc16g06140 or Pc16g06150 or Pc12g06430 or Pc16g00630

986. poly(1,4-alpha-D-galacturonide) galacturonohydrolase
   pectate → D-galacturonate  (extracellular)
   Genes: Pc18g05470 or Pc22g20290

987. beta-mannosidase
   H2O + mannans → D-mannose  (extracellular)
   Genes: Pc06g00600 or Pc22g14540

988. electron-transferring-flavoprotein dehydrogenase
   FADH2 + ubiquinone → FAD + ubiquinol  (mitochondria)
   Genes: Pc13g10690

989. long-chain-fatty-acid--CoA ligase 2
   ATP + laurate + CoA → AMP + lauroyl-CoA + diphosphate  (peroxisome)
   Genes: Pc20g10840 or Pc22g16410

990. peroxisomal fatty-acyl coenzyme A oxidase
   lauroyl-CoA + O2 → trans-dodec-2-enoyl-CoA + H2O2  (peroxisome)
   Genes: Pc13g14410

991. enoyl-CoA hydratase
   trans-dodec-2-enoyl-CoA + H2O → 3-hydroxylauroyl-CoA  (peroxisome)
   Genes: Pc22g25120 or Pc22g21270 or Pc22g22390 or Pc12g14790

992. 3-hydroxyacyl-CoA dehydrogenase
   3-hydroxylauroyl-CoA + NAD(+) → 3-oxolauroyl-CoA + NADH  (peroxisome)
   Genes: Pc22g00240

993. acetyl-CoA C-acyltransferase
   3-oxolauroyl-CoA + CoA → acetyl-CoA + decanoyl-CoA  (peroxisome)
   Genes: Pc15g00410 or Pc13g12930 or Pc21g04680 or Pc15g00410 or Pc13g12930

994. acetyl-CoA:carnitine O-acetyltransferase
   acetyl-CoA + carnitine ⇌ acetylcarnitine + CoA  (peroxisome)

995. peroxisomal fatty-acyl coenzyme A oxidase
   decanoyl-CoA + O2 → trans-dec-2-enoyl-CoA + H2O2  (peroxisome)
   Genes: Pc13g14410

996. enoyl-CoA hydratase
   trans-dec-2-enoyl-CoA + H2O → 3-hydroxydecanoyl-CoA  (peroxisome)
   Genes: Pc22g25120 or Pc22g21270 or Pc22g22390 or Pc12g14790

997. 3-hydroxyacyl-CoA dehydrogenase
   3-hydroxydecanoyl-CoA + NAD(+) → 3-oxodecanoyl-CoA + NADH  (peroxisome)
   Genes: Pc22g00240

998. acetyl-CoA C-acyltransferase
   3-oxodecanoyl-CoA + CoA → acetyl-CoA + octanoyl-CoA  (peroxisome)
   Genes: Pc15g00410 or Pc13g12930 or Pc21g04680 or Pc15g00410 or Pc13g12930

999. acyl-CoA:6-APA acyltransferase
   octanoyl-CoA + H2O + isopenicillin N → L-2-aminoadipate + CoA + octanoylpenicillin  (peroxisome)
   Genes: Pc21g21370

1000. long-chain-fatty-acid--CoA ligase 2
   ATP + decanoate + CoA → AMP + decanoyl-CoA + diphosphate  (peroxisome)
   Genes: Pc20g10840 or Pc22g16410

1001. long-chain-fatty-acid--CoA ligase 2
   ATP + pentadecanoate + CoA → AMP + pentadecanoyl-CoA + diphosphate  (peroxisome)
   Genes: Pc20g10840 or Pc22g16410

1002. peroxisomal fatty-acyl coenzyme A oxidase
   pentadecanoyl-CoA + O2 → trans-pentadec-2-enoyl-CoA + H2O2  (peroxisome)
   Genes: Pc13g14410

1003. enoyl-CoA hydratase
   trans-pentadec-2-enoyl-CoA + H2O → 3-hydroxypentadecanoyl-CoA  (peroxisome)
   Genes: Pc22g25120 or Pc22g21270 or Pc22g22390 or Pc12g14790

1004. 3-hydroxyacyl-CoA dehydrogenase
   3-hydroxypentadecanoyl-CoA + NAD(+) → 3-oxopentadecanoyl-CoA + NADH  (peroxisome)
   Genes: Pc22g00240

1005. acetyl-CoA C-acyltransferase
   3-oxopentadecanoyl-CoA + CoA → acetyl-CoA + tridecanoyl-CoA  (peroxisome)
   Genes: Pc15g00410 or Pc13g12930 or Pc21g04680 or Pc15g00410 or Pc13g12930

1006. peroxisomal fatty-acyl coenzyme A oxidase
   tridecanoyl-CoA + O2 → trans-tridec-2-enoyl-CoA + H2O2  (peroxisome)
   Genes: Pc13g14410

1007. enoyl-CoA hydratase
   trans-tridec-2-enoyl-CoA + H2O → 3-hydroxytridecanoyl-CoA  (peroxisome)
   Genes: Pc22g25120 or Pc22g21270 or Pc22g22390 or Pc12g14790

1008. 3-hydroxyacyl-CoA dehydrogenase
   3-hydroxytridecanoyl-CoA + NAD(+) → 3-oxotridecanoyl-CoA + NADH  (peroxisome)
   Genes: Pc22g00240

1009. acetyl-CoA C-acyltransferase
   3-oxotridecanoyl-CoA + CoA → acetyl-CoA + undecanoyl-CoA  (peroxisome)
   Genes: Pc15g00410 or Pc13g12930 or Pc21g04680 or Pc15g00410 or Pc13g12930

1010. peroxisomal fatty-acyl coenzyme A oxidase
   undecanoyl-CoA + O2 → trans-undec-2-enoyl-CoA + H2O2  (peroxisome)
   Genes: Pc13g14410

1011. enoyl-CoA hydratase
   trans-undec-2-enoyl-CoA + H2O → 3-hydroxyundecanoyl-CoA  (peroxisome)
   Genes: Pc22g25120 or Pc22g21270 or Pc22g22390 or Pc12g14790

1012. 3-hydroxyacyl-CoA dehydrogenase
   3-hydroxyundecanoyl-CoA + NAD(+) → 3-oxoundecanoyl-CoA + NADH  (peroxisome)
   Genes: Pc22g00240

1013. acetyl-CoA C-acyltransferase
   3-oxoundecanoyl-CoA + CoA → acetyl-CoA + nonanoyl-CoA  (peroxisome)
   Genes: Pc15g00410 or Pc13g12930 or Pc21g04680 or Pc15g00410 or Pc13g12930

1014. peroxisomal fatty-acyl coenzyme A oxidase
   nonanoyl-CoA + O2 → trans-non-2-enoyl-CoA + H2O2  (peroxisome)
   Genes: Pc13g14410

1015. enoyl-CoA hydratase
   trans-non-2-enoyl-CoA + H2O → 3-hydroxynonanoyl-CoA  (peroxisome)
   Genes: Pc22g25120 or Pc22g21270 or Pc22g22390 or Pc12g14790

1016. 3-hydroxyacyl-CoA dehydrogenase
   3-hydroxynonanoyl-CoA + NAD(+) → 3-oxononanoyl-CoA + NADH  (peroxisome)
   Genes: Pc22g00240

1017. acetyl-CoA C-acyltransferase
   3-oxononanoyl-CoA + CoA → acetyl-CoA + heptanoyl-CoA  (peroxisome)
   Genes: Pc15g00410 or Pc13g12930 or Pc21g04680 or Pc15g00410 or Pc13g12930

1018. long-chain-fatty-acid--CoA ligase 2
   ATP + myristate + CoA → AMP + myristoyl-CoA + diphosphate  (peroxisome)
   Genes: Pc20g10840 or Pc22g16410

1019. peroxisomal fatty-acyl coenzyme A oxidase
   myristoyl-CoA + O2 → trans-tetradec-2-enoyl-CoA + H2O2  (peroxisome)
   Genes: Pc13g14410

1020. enoyl-CoA hydratase
   trans-tetradec-2-enoyl-CoA + H2O → 3-hydroxymyristoyl-CoA  (peroxisome)
   Genes: Pc22g25120 or Pc22g21270 or Pc22g22390 or Pc12g14790

1021. 3-hydroxyacyl-CoA dehydrogenase
   3-hydroxymyristoyl-CoA + NAD(+) → 3-oxomyristoyl-CoA + NADH  (peroxisome)
   Genes: Pc22g00240

1022. acetyl-CoA C-acyltransferase
   3-oxomyristoyl-CoA + CoA → acetyl-CoA + lauroyl-CoA  (peroxisome)
   Genes: Pc15g00410 or Pc13g12930 or Pc21g04680 or Pc15g00410 or Pc13g12930

1023. long-chain-fatty-acid--CoA ligase 2
   ATP + octanoate + CoA → AMP + octanoyl-CoA + diphosphate  (peroxisome)
   Genes: Pc20g10840 or Pc22g16410

1024. nitrite:NADP+ oxidoreductase
   nitrate + NADPH → H2O + nitrite + NADP(+)  (cytosol)
   Genes: Pc13g11410

1025. ammonium-hydroxide:NADP+ oxidoreductase
   nitrite + 3 NADPH → 2 H2O + 3 NADP(+) + NH3  (cytosol)
   Genes: Pc13g11420

1026. nitrite:NAD+ oxidoreductase
   nitrate + NADH → H2O + nitrite + NAD(+)  (cytosol)
   Genes: Pc21g17200

1027. UDP-glucuronosyltransferase
   UDP-D-glucuronate → beta-D-glucosiduronic acids + UDP  (cytosol)
   Genes: Pc20g06700

1028. beta-glucuronidase
   beta-D-glucosiduronic acids → D-glucuronate  (cytosol)
   Genes: Pc16g06900

1029. ATP:L-ribulose 5-phosphotransferase
   ATP + L-ribulose → ADP + L-ribulose 5-phosphate  (cytosol)
   Genes: Pc13g05740 or Pc16g10220

1030. ATP:4-amino-2-methyl-5-phosphomethylpyrimidine phosphotransferase
   4-amino-2-methyl-5-phosphomethylpyrimidine + ATP → ADP + 4-amino-2-methyl-5-diphosphomethylpyrimidine  (cytosol)
   Genes: Pc22g21020

1031. 2-methyl-4-amino-5-hydroxymethylpyrimidine-diphosphate:4-methyl-5-(2-phosphoethyl)-thiazole 2-methyl-4-aminopyridine-5-methenyltransferase
   4-amino-2-methyl-5-diphosphomethylpyrimidine + 4-methyl-5-(2-phosphonooxyethyl)thiazole → diphosphate + thiamin monophosphate  (cytosol)
   Genes: Pc13g03600

1032. thiamin monophosphate phosphohydrolase
   H2O + thiamin monophosphate → phosphate + thiamin  (cytosol)
   Genes: Pc20g07100

1033. ATP:thiamine diphosphotransferase
   ATP + thiamin → AMP + thiamin diphosphate  (cytosol)
   Genes: Pc21g06070 or Pc12g06110

1034. thiamin diphosphate phosphohydrolase
   H2O + thiamin diphosphate → phosphate + thiamin monophosphate  (cytosol)
   Genes: Pc20g00590

1035. ATP:4-methyl-5-(2-hydroxyethyl)-thiazole 2-phosphotransferase
   ATP + 5-(2-hydroxyethyl)-4-methylthiazole → ADP + 4-methyl-5-(2-phosphonooxyethyl)thiazole  (cytosol)
   Genes: Pc13g03600

1036. homoisocitrate hydro-lyase
   H2O + but-1-ene-1,2,4-tricarboxylate ⇌ homoisocitrate  (mitochondria)
   Genes: Pc16g06870

1037. hydrogen-carbonate:L-glutamine amido-ligase (ADP-forming, carbamate-phosphorylating)
   2 ATP + CO2 + L-glutamine + 2 H2O → 2 ADP + carbamoyl phosphate + L-glutamate + phosphate  (mitochondria)
   Genes: Pc21g17970 and Pc22g20150

1038. xanthine:oxygen oxidoreductase
   O2 + xanthine → H2O2 + urate  (peroxisome)
   Genes: Pc22g06330

1039. urate:oxygen oxidoreductase
   O2 + urate → H2O2 + 5-hydroxyisourate  (peroxisome)
   Genes: Pc22g20960

1040. spontaneous conversion
   H2O + 5-hydroxyisourate → allantoin + CO2  (peroxisome)

1041. allantoin amidohydrolase
   allantoin + H2O → allantoate  (peroxisome)
   Genes: Pc12g16220 or Pc20g11190

1042. xanthine:NAD+ oxidoreductase
   NAD(+) + xanthine → NADH + urate  (peroxisome)
   Genes: Pc22g06330

1043. alpha,alpha-trehalose glucohydrolase
   H2O + alpha,alpha-trehalose → 2 alpha-D-glucose  (extracellular)
   Genes: Pc16g11870

1044. D-mannitol-1-phosphate phosphohydrolase
   H2O + D-mannitol 1-phosphate → D-mannitol + phosphate  (cytosol)

1045. sucrose alpha-glucohydrolase
   H2O + sucrose → D-fructose + alpha-D-glucose  (extracellular)
   Genes: Pc16g10410 or Pc21g14720

1046. maltose glucohydrolase
   H2O + maltose → 2 alpha-D-glucose  (extracellular)
   Genes: Pc12g00950 or Pc20g09580 or Pc22g12350 or Pc21g13670

1047. D-xylose xylohydrolase
   H2O + xylans → D-xylose  (cytosol)
   Genes: Pc20g09380

1048. D-xylose xylohydrolase
   H2O + xylans → D-xylose  (extracellular)
   Genes: Pc21g23540 or Pc22g00820 or Pc20g07020 or Pc12g01520

1049. GDP phosphohydrolase
   GDP + H2O → GMP + phosphate  (cytosol)
   Genes: Pc12g15040 or Pc21g11060

1050. long-chain-fatty-acid--CoA ligase 2
   ATP + palmitate + CoA → AMP + palmitoyl-CoA + diphosphate  (peroxisome)
   Genes: Pc20g10840 or Pc22g16410

1051. peroxisomal fatty-acyl coenzyme A oxidase
   palmitoyl-CoA + O2 → trans-hexadec-2-enoyl-CoA + H2O2  (peroxisome)
   Genes: Pc13g14410

1052. enoyl-CoA hydratase
   trans-hexadec-2-enoyl-CoA + H2O → 3-hydroxypalmitoyl-CoA  (peroxisome)
   Genes: Pc22g25120 or Pc22g21270 or Pc22g22390 or Pc12g14790

1053. 3-hydroxyacyl-CoA dehydrogenase
   3-hydroxypalmitoyl-CoA + NAD(+) → 3-oxopalmitoyl-CoA + NADH  (peroxisome)
   Genes: Pc22g00240

1054. acetyl-CoA C-acyltransferase
   3-oxopalmitoyl-CoA + CoA → acetyl-CoA + myristoyl-CoA  (peroxisome)
   Genes: Pc15g00410 or Pc13g12930 or Pc21g04680 or Pc15g00410 or Pc13g12930

1055. long-chain-fatty-acid--CoA ligase 2
   ATP + heptadecanoate + CoA → AMP + heptadecanoyl-CoA + diphosphate  (peroxisome)
   Genes: Pc20g10840 or Pc22g16410

1056. peroxisomal fatty-acyl coenzyme A oxidase
   heptadecanoyl-CoA + O2 → trans-heptadec-2-enoyl-CoA + H2O2  (peroxisome)
   Genes: Pc13g14410

1057. enoyl-CoA hydratase
   trans-heptadec-2-enoyl-CoA + H2O → 3-hydroxyheptadecanoyl-CoA  (peroxisome)
   Genes: Pc22g25120 or Pc22g21270 or Pc22g22390 or Pc12g14790

1058. 3-hydroxyacyl-CoA dehydrogenase
   3-hydroxyheptadecanoyl-CoA + NAD(+) → 3-oxoheptadecanoyl-CoA + NADH  (peroxisome)
   Genes: Pc22g00240

1059. acetyl-CoA C-acyltransferase
   3-oxoheptadecanoyl-CoA + CoA → acetyl-CoA + pentadecanoyl-CoA  (peroxisome)
   Genes: Pc15g00410 or Pc13g12930 or Pc21g04680 or Pc15g00410 or Pc13g12930

1060. long-chain-fatty-acid--CoA ligase 2
   ATP + icosanoate + CoA → AMP + icosanoyl-CoA + diphosphate  (peroxisome)
   Genes: Pc20g10840 or Pc22g16410

1061. peroxisomal fatty-acyl coenzyme A oxidase
   icosanoyl-CoA + O2 → trans-C20-2-enoyl-CoA + H2O2  (peroxisome)
   Genes: Pc13g14410

1062. enoyl-CoA hydratase
   trans-C20-2-enoyl-CoA + H2O → 3-hydroxyicosanoyl-CoA  (peroxisome)
   Genes: Pc22g25120 or Pc22g21270 or Pc22g22390 or Pc12g14790

1063. 3-hydroxyacyl-CoA dehydrogenase
   3-hydroxyicosanoyl-CoA + NAD(+) → 3-oxoicosanoyl-CoA + NADH  (peroxisome)
   Genes: Pc22g00240

1064. acetyl-CoA C-acyltransferase
   3-oxoicosanoyl-CoA + CoA → acetyl-CoA + stearoyl-CoA  (peroxisome)
   Genes: Pc15g00410 or Pc13g12930 or Pc21g04680 or Pc15g00410 or Pc13g12930

1065. peroxisomal fatty-acyl coenzyme A oxidase
   stearoyl-CoA + O2 → trans-octadec-2-enoyl-CoA + H2O2  (peroxisome)
   Genes: Pc13g14410

1066. enoyl-CoA hydratase
   trans-octadec-2-enoyl-CoA + H2O → 3-hydroxystearoyl-CoA  (peroxisome)
   Genes: Pc22g25120 or Pc22g21270 or Pc22g22390 or Pc12g14790

1067. 3-hydroxyacyl-CoA dehydrogenase
   3-hydroxystearoyl-CoA + NAD(+) → 3-oxostearoyl-CoA + NADH  (peroxisome)
   Genes: Pc22g00240

1068. acetyl-CoA C-acyltransferase
   3-oxostearoyl-CoA + CoA → acetyl-CoA + palmitoyl-CoA  (peroxisome)
   Genes: Pc15g00410 or Pc13g12930 or Pc21g04680 or Pc15g00410 or Pc13g12930

1069. long-chain-fatty-acid--CoA ligase 2
   ATP + stearate + CoA → AMP + stearoyl-CoA + diphosphate  (peroxisome)
   Genes: Pc20g10840 or Pc22g16410

1070. cyanate lyase
   cyanate + H2O → carbamate  (cytosol)
   Genes: Pc21g18920

1071. spontaneous conversion
   carbamate → CO2 + NH3  (cytosol)

1072. ethylnitronate:oxygen 2-oxidoreductase (nitrite-forming)
   ethylnitronate + NADH + O2 → acetaldehyde + H2O + nitrite + NAD(+)  (cytosol)
   Genes: Pc13g07430 or Pc22g19490 or Pc22g14270 or Pc18g02290

1073. L-arabitol:NADP+ 1-oxidoreductase
   L-arabinose + NADPH → L-arabinitol + NADP(+)  (cytosol)
   Genes: Pc16g09600 or Pc12g04240 or Pc16g06340 or Pc21g01220 or Pc21g22660

1074. aldehyde reductase
   D-arabinose + NADPH → D-arabinitol + NADP(+)  (cytosol)
   Genes: Pc16g09600 or Pc12g04240 or Pc16g06340 or Pc21g01220 or Pc21g22660

1075. GDP:D-mannose-1-phosphate guanylyltransferase
   GDP + D-mannose 1-phosphate ⇌ GDP-mannose + phosphate  (cytosol)
   Genes: Pc22g06040

1076. UDP-glucose glycoprotein glucosyltransferase
   GDP-mannose → GDP + mannans  (cytosol)
   Genes: Pc12g16320

1077. beta-D-mannan hydrolases
   H2O + mannans → D-mannose  (cytosol)
   Genes: Pc12g07900 or Pc21g05470 or Pc21g14050

1078. ATP:D-mannose 6-phosphotransferase
   ATP + D-mannose → ADP + D-mannose 6-phosphate  (cytosol)
   Genes: Pc20g13040 or Pc22g08480 or Pc21g02550 or Pc21g20770

1079. GTP:alpha-D-mannose-1-phosphate guanylyltransferase
   GTP + D-mannose 1-phosphate → GDP-mannose + diphosphate  (cytosol)
   Genes: Pc12g09190

1080. lactose galactohydrolase
   H2O + lactose → D-galactose + alpha-D-glucose  (extracellular)
   Genes: Pc14g01510 or Pc06g00600 or Pc22g14540

1081. melibiose galactohydrolase
   H2O + melibiose → D-galactose + alpha-D-glucose  (cytosol)
   Genes: Pc21g20400

1082. ATP:D-galactose 1-phosphotransferase
   ATP + D-galactose → ADP + alpha-D-galactose 1-phosphate  (cytosol)
   Genes: Pc13g10140

1083. D-galactose:oxygen 6-oxidoreductase
   D-galactose + H2O + O2 → D-galactonate + H2O2  (cytosol)
   Genes: Pc21g18600 or Pc21g23150

1084. ADP/ATP/phosphate mitochondrial shuttle
   ADP [cytosol] + ATP [mitochondria] + H2O [mitochondria] + H(+) (energy metabolism) [cytosol] + phosphate [cytosol] → ADP [mitochondria] + ATP [cytosol] + H2O [cytosol] + H(+) (energy metabolism) [mitochondria] + phosphate [mitochondria]
   Genes: Pc18g02420

1085. citrate oxaloacetate-lyase (forming acetate from the pro-S carboxymethyl group of citrate)
   citrate → acetate + oxaloacetate  (cytosol)
   Genes: Pc22g02980 and Pc21g20480

1086. acetyl-CoA:oxaloacetate C-acetyltransferase [(pro-S)-carboxymethyl-forming, ADP-phosphorylating]
   ATP + citrate + CoA → acetyl-CoA + ADP + oxaloacetate + phosphate  (cytosol)
   Genes: Pc21g20490 and Pc21g20480

1087. 3-indoleacetonitrile aminohydrolase
   indole-3-acetonitrile + 2 H2O → indole-3-acetate + NH3  (cytosol)
   Genes: Pc22g05380 or Pc22g01470

1088. indole-3-acetamide hydro-lyase
   indole-3-acetonitrile + H2O → indole-3-acetamide  (cytosol)

1089. Indole-3-acetamide amidohydrolase
   H2O + indole-3-acetamide → indole-3-acetate + NH3  (cytosol)
   Genes: Pc20g11140 or Pc20g03630 or Pc16g14240 or Pc16g07590 or Pc21g17090 or Pc21g00910 or Pc12g09880 or Pc12g04430 or Pc21g13220

1090. myo-Inositol-hexakisphosphate 3-phosphohydrolase
   myo-inositol hexakisphosphate → myo-inositol + 6 phosphate  (cytosol)
   Genes: Pc06g00190 or Pc22g07610 or Pc16g07700

1091. guanosine 3'-diphosphate 5'-triphosphate 5'-phosphohydrolase
   H2O + guanosine 3'-diphosphate 5'-triphosphate → phosphate + guanosine 3',5'-bis(diphosphate)  (cytosol)
   Genes: Pc21g15970

1092. allantoate amidinohydrolase
   allantoate + H2O → (-)-ureidoglycolate + urea  (cytosol)

1093. raffinose fructohydrolase
   H2O + raffinose → D-fructose + melibiose  (extracellular)
   Genes: Pc16g10410 or Pc21g14720

1094. melibiose galactohydrolase
   H2O + melibiose → D-galactose + alpha-D-glucose  (extracellular)
   Genes: Pc21g14820

1095. lactose galactohydrolase
   H2O + lactose → D-galactose + alpha-D-glucose  (cytosol)
   Genes: Pc06g00600 or Pc22g14540

1096. tyrosinase
   O2 + L-tyrosine → L-dopaquinone + H2O  (extracellular)
   Genes: Pc22g18500

1097. tyrosinase
   O2 + L-tyrosine → L-dopaquinone + H2O  (cytosol)
   Genes: Pc15g00990

1098. phenoxyacetate 4-hydroxylase
   NADPH + O2 + phenoxyacetate → 4-hydroxyphenoxyacetate + H2O + NADP(+)  (cytosol)
   Genes: Pc21g14280 or Pc16g01770

1099. GTP 7,8-8,9-dihydrolase (diphosphate-forming)
   GTP → 2,5-diamino-6-hydroxy-4-(5'-phosphoribosylamino)-pyrimidine + formate + diphosphate  (cytosol)
   Genes: Pc13g12000

1100. 2,5-diamino-6-hydroxy-4-(5-phosphoribosylamino)-pyrimidine 2-aminohydrolase
   2,5-diamino-6-hydroxy-4-(5'-phosphoribosylamino)-pyrimidine + H2O → 5-amino-6-(5-phosphoribosylamino)uracil + NH3  (cytosol)

1101. 5-amino-6-(5-phosphoribitylamino)uracil:NADP+ 1'-oxidoreductase
   5-amino-6-(5-phosphoribosylamino)uracil + NADPH → 5-amino-6-(5'-phosphoribitylamino)uracil + NADP(+)  (cytosol)
   Genes: Pc12g01420 or Pc13g05670

1102. phosphoric monoester hydrolase
   5-amino-6-(5'-phosphoribitylamino)uracil + H2O → 5-amino-6-(D-ribitylamino)uracil + phosphate  (cytosol)

1103. (S)-dihydroorotate:oxygen oxidoreductase
   (S)-dihydroorotate + O2 ⇌ H2O2 + orotate  (mitochondria)
   Genes: Pc22g21410

1104. orotidine-5'-phosphate:diphosphate-phospho-alpha-D-ribosyl-transferase
   orotate + 5-phospho-alpha-D-ribose 1-diphosphate ⇌ orotidine 5'-phosphate + diphosphate  (cytosol)
   Genes: Pc15g00490

1105. orotidine-5'-phosphate carboxy-lyase (UMP-forming)
   orotidine 5'-phosphate → CO2 + UMP  (cytosol)
   Genes: Pc13g04420

1106. isocitrate hydro-lyase (cis-aconitate-forming)
   cis-aconitate + H2O ⇌ isocitrate  (mitochondria)
   Genes: Pc13g03110 or Pc22g02000

1107. 1-(5-phospho-D-ribosyl)-ATP:diphosphate phospho-alpha-D-ribosyl-transferase
   ATP + 5-phospho-alpha-D-ribose 1-diphosphate → diphosphate + 1-(5-phospho-D-ribosyl)-ATP  (cytosol)

1108. phosphoribosyl-ATP pyrophosphohydrolase
   H2O + 1-(5-phospho-D-ribosyl)-ATP → diphosphate + phosphoribosyl-AMP  (cytosol)
   Genes: Pc16g14140

1109. 1-(5-phospho-D-ribosyl)-AMP 1,6-hydrolase
   H2O + phosphoribosyl-AMP → 1-(5-phospho-D-ribosyl)-5-[(5-phospho-D-ribosylamino)methylideneamino]imidazole-4-carboxamide  (cytosol)
   Genes: Pc16g14140

1110. N-(5'-phospho-D-ribosylformimino)-5-amino-1-(5''-phospho-D-ribosyl)-4-imidazolecarboxamide ketol-isomerase
   1-(5-phospho-D-ribosyl)-5-[(5-phospho-D-ribosylamino)methylideneamino]imidazole-4-carboxamide → 5-[(5-phospho-1-deoxy-D-ribulos-1-ylamino)methylideneamino]-1-(5-phospho-D-ribosyl)imidazole-4-carboxamide  (cytosol)
   Genes: Pc12g06840

1111. ATP:GDP phosphotransferase
   ATP + GDP ⇌ ADP + GTP  (cytosol)
   Genes: Pc21g15880

1112. (R)-pantoate:NADP+ 2-oxidoreductase
   2-dehydropantoate + NADPH → NADP(+) + (R)-pantoate  (cytosol)
   Genes: Pc20g07610 or Pc16g08640

1113. guanine aminohydrolase
   guanine + H2O → NH3 + xanthine  (cytosol)
   Genes: Pc14g00380 or Pc20g15520

1114. XMP:pyrophosphate phosphoribosyltransferase
   5-phospho-alpha-D-ribose 1-diphosphate + xanthine → diphosphate + xanthosine 5'-phosphate  (cytosol)
   Genes: Pc13g05890

1115. ADP-ribose ribophosphohydrolase
   5-deoxy-D-ribofuranos-5-yl-ADP + H2O → AMP + D-ribose 5-phosphate  (cytosol)
   Genes: Pc22g02730 or Pc22g16110

1116. AMP aminohydrolase
   AMP + H2O → IMP + NH3  (cytosol)
   Genes: Pc16g01200

1117. phenylalanine ammonia-lyase
   L-phenylalanine → cinnamate + NH3  (cytosol)
   Genes: Pc16g03670

1118. acyl-CoA dehydrogenase
   icosanoyl-CoA + FAD → trans-C20-2-enoyl-CoA + FADH2  (mitochondria)
   Genes: Pc12g08530 or Pc14g00140 or Pc21g19000 or Pc20g15640 or Pc22g22700

1119. enoyl-CoA hydratase
   trans-C20-2-enoyl-CoA + H2O ⇌ 3-hydroxyicosanoyl-CoA  (mitochondria)
   Genes: Pc22g21270 or Pc22g20810

1120. L-phenylalanine:oxygen oxidoreductase (decarboxylating)
   O2 + L-phenylalanine → CO2 + H2O + 2-phenylacetamide  (cytosol)
   Genes: Pc12g13740

1121. 2-phenylacetamide amidohydrolase
   H2O + 2-phenylacetamide → NH3 + phenylacetate  (cytosol)
   Genes: Pc20g11140 or Pc20g03630 or Pc16g14240 or Pc16g07590 or Pc21g17090 or Pc21g00910 or Pc12g09880 or Pc12g04430 or Pc21g13220

1122. succinate:(acceptor) oxidoreductase
   FADH2 + fumarate → FAD + succinate  (mitochondria)
   Genes: Pc12g03090 or Pc12g12200

1123. (S)-malate hydro-lyase (fumarate-forming)
   fumarate + H2O ⇌ (S)-malate  (mitochondria)
   Genes: Pc22g23810

1124. 3-isopropylmalate hydro-lyase
   3-isopropylmalate ⇌ H2O + 2-isopropylmaleate  (cytosol)
   Genes: Pc15g00510

1125. 2-isopropylmalate hydro-lyase
   2-isopropylmalate ⇌ H2O + 2-isopropylmaleate  (cytosol)
   Genes: Pc15g00510

1126. GMP:diphosphate 5-phospho-alpha-D-ribosyltransferase
   guanine + 5-phospho-alpha-D-ribose 1-diphosphate → GMP + diphosphate  (cytosol)
   Genes: Pc13g05890

1127. adenosine 5'-monophosphate phosphohydrolase
   AMP + H2O → adenosine + phosphate  (cytosol)
   Genes: Pc22g00320

1128. protoheme ferro-lyase (protoporphyrin-forming)
   protoporphyrin → heme b  (mitochondria)
   Genes: Pc22g15520

1129. heme A farnesyltransferase
   heme b → heme o  (mitochondria)
   Genes: Pc13g08110

1130. cytochrome oxidase assembly factor COX15
   heme o → heme a  (mitochondria)
   Genes: Pc12g09270

1131. propanoate:CoA ligase (AMP-forming)
   ATP + CoA + propionate → AMP + diphosphate + propionyl-CoA  (mitochondria)
   Genes: Pc13g05130

1132. 1-aminocyclopropane-1-carboxylate aminohydrolase (isomerizing)
   1-aminocyclopropanecarboxylate + H2O → NH3 + 2-oxobutanoate  (cytosol)
   Genes: Pc22g25060 or Pc21g15960

1133. (2S,3R)-3-Hydroxybutane-1,2,3-tricarboxylate hydro-lyase
   methylisocitrate ⇌ (Z)-but-2-ene-1,2,3-tricarboxylate + H2O  (mitochondria)
   Genes: Pc22g23150

1134. conversion between ADP and ATP
   ADP + phosphate → ATP + H2O  (cytosol) Closed in the default model.

1135. ATP:(R)-mevalonate 5-phosphotransferase
   ATP + (R)-mevalonate → ADP + (R)-5-phosphomevalonate  (cytosol)
   Genes: Pc13g07140

1136. ATP:(R)-5-phosphomevalonate phosphotransferase
   ATP + (R)-5-phosphomevalonate → ADP + (R)-5-diphosphomevalonate  (cytosol)
   Genes: Pc21g10310

1137. ATP:(R)-5-diphosphomevalonate carboxy-lyase (adding ATP; isopentenyl-diphosphate-forming)
   ATP + (R)-5-diphosphomevalonate → ADP + CO2 + isopentenyl diphosphate + phosphate  (cytosol)
   Genes: Pc22g18320

1138. trans,trans-farnesyl-diphosphate:isopentenyl-diphosphate farnesyltranstransferase
   2-trans,6-trans-farnesyl diphosphate + isopentenyl diphosphate → geranylgeranyl diphosphate + diphosphate  (cytosol)
   Genes: Pc13g12220

1139. geranylgeranyl-diphosphate:isopentenyl-diphosphate transtransferase
   geranylgeranyl diphosphate + isopentenyl diphosphate → diphosphate + all-trans-polyprenyl diphosphate  (cytosol)
   Genes: Pc20g07830

1140. geranyl-diphosphate:isopentenyl-diphosphate geranyltrans-transferase
   geranyl diphosphate + isopentenyl diphosphate → 2-trans,6-trans-farnesyl diphosphate + diphosphate  (cytosol)
   Genes: Pc21g15240 or Pc13g12220

1141. squalene synthase
   2 2-trans,6-trans-farnesyl diphosphate + NADPH → NADP(+) + 2 diphosphate + squalene  (cytosol)
   Genes: Pc21g13930

1142. dimethylallyl-diphosphate:isopentenyl-diphosphate dimethylallyltranstransferase
   dimethylallyl diphosphate + isopentenyl diphosphate → geranyl diphosphate + diphosphate  (cytosol)
   Genes: Pc21g15240 or Pc13g12220

1143. isopentenyl-diphosphate delta3-delta2-isomerase
   isopentenyl diphosphate ⇌ dimethylallyl diphosphate  (cytosol)
   Genes: Pc21g21730

1144. 3-hydroxy-L-kynurenine hydrolase
   H2O + 3-hydroxykynurenine → L-alanine + 3-hydroxyanthranilate  (cytosol)
   Genes: Pc22g11870 or Pc22g20570

1145. 3-hydroxyanthranilate:oxygen 3,4-oxidoreductase (decyclizing)
   3-hydroxyanthranilate + O2 → 2-amino-3-carboxymuconate semialdehyde  (cytosol)
   Genes: Pc20g09330 or Pc20g02370

1146. 2-amino-3-carboxymuconate semialdehyde carboxy-lyase
   2-amino-3-carboxymuconate semialdehyde → 2-aminomuconic 6-semialdehyde + CO2  (cytosol)
   Genes: Pc21g07690 or Pc20g02360

1147. spontaneous conversion
   2-amino-3-carboxymuconate semialdehyde → H2O + quinolinate  (cytosol)

1148. nicotinate-nucleotide pyrophosphorylase
   5-phospho-alpha-D-ribose 1-diphosphate + quinolinate → CO2 + nicotinate D-ribonucleotide + diphosphate  (cytosol)
   Genes: Pc20g08420

1149. L-kynurenine,NADPH:oxygen oxidoreductase (3-hydroxylating)
   L-kynurenine + NADPH + O2 → H2O + 3-hydroxykynurenine + NADP(+)  (mitochondria)
   Genes: Pc18g05760

1150. nucleoside diphosphate kinase
   ADP + dTTP ⇌ ATP + dTDP  (cytosol)
   Genes: Pc21g15880

1151. spontaneous conversion
   D-glucono-1,5-lactone + H2O → D-gluconate  (cytosol)

1152. D-glucono-1,5-lactone lactonohydrolase
   D-glucono-1,5-lactone + H2O → D-gluconate  (extracellular)
   Genes: Pc16g12050

1153. carnitine O-acetyltransferase
   icosanoyl-CoA + carnitine ⇌ icosanoylcarnitine + CoA  (mitochondria)
   Genes: Pc20g15010

1154. (S)-3-hydroxy-3-methylglutaryl-CoA acetoacetate-lyase (acetyl-CoA-forming)
   (S)-3-hydroxy-3-methylglutaryl-CoA → acetyl-CoA + acetoacetate  (mitochondria)
   Genes: Pc20g14670 or Pc21g09480

1155. nicotinamide amidohydrolase
   NH3 + nicotinate ⇌ H2O + nicotinamide  (cytosol)
   Genes: Pc18g05140

1156. ATP:NADH 2'-phosphotransferase
   ATP + NADH → ADP + NADPH  (mitochondria)
   Genes: Pc20g00980

1157. (R)-S-lactoylglutathione hydrolase
   H2O + (R)-S-lactoylglutathione → (R)-lactate + glutathione  (cytosol)
   Genes: Pc21g08590 or Pc16g05570

1158. phenoxyacetate:CoA ligase
   ATP + CoA + phenoxyacetate → AMP + phenoxyacetyl-CoA + diphosphate  (peroxisome)
   Genes: Pc21g22010 or Pc22g14900

1159. acyl-CoA:6-APA acyltransferase
   H2O + isopenicillin N + phenoxyacetyl-CoA → L-2-aminoadipate + CoA + phenoxymethylpenicillin  (peroxisome)
   Genes: Pc21g21370

1160. penicillin amidase
   H2O + phenoxymethylpenicillin → 6-aminopenicillanate + phenoxyacetate  (peroxisome)
   Genes: Pc21g21370

1161. carnitine O-acetyltransferase
   carnitine + propionyl-CoA ⇌ CoA + propionylcarnitine  (cytosol)
   Genes: Pc13g13280

1162. (S)-methylmalonyl-CoA carboxy-lyase (propanoyl-CoA-forming)
   (S)-methylmalonyl-CoA → CO2 + propionyl-CoA  (cytosol)
   Genes: Pc22g15170

1163. propanoyl-CoA:carbon-dioxide ligase (ADP-forming)
   ATP + CO2 + H2O + propionyl-CoA → ADP + (S)-methylmalonyl-CoA + phosphate  (cytosol)
   Genes: Pc22g15170